Purine metabolism - Halorubrum sp. 2020YC2
KEGG pathway hazz00230
Organism: Halorubrum sp. 2020YC2 (Prokaryotes > Archaea > Methanobacteriota > Halorubrum)
Projected from a reference pathway through KEGG orthologs, so not all of it need apply to this organism.
Class: Metabolism > Nucleotide metabolism

De novo purine biosynthesis, PRPP + glutamine => IMP (module M00048, complete in this genome):
Step 1: 5-Phospho-alpha-D-ribose 1-diphosphate + L-Glutamine => 5-Phosphoribosylamine. 5-Phosphoribosylamine + Diphosphate + L-Glutamate <=> L-Glutamine + 5-Phospho-alpha-D-ribose 1-diphosphate + H2O (R01072, EC 2.4.2.14). Catalysed by amidophosphoribosyltransferase: purF (KI388_06405).
Step 2: 5-Phosphoribosylamine => 5'-Phosphoribosylglycinamide. ATP + 5-Phosphoribosylamine + Glycine <=> ADP + Orthophosphate + 5'-Phosphoribosylglycinamide (R04144, EC 6.3.4.13). Catalysed by phosphoribosylamine---glycine ligase: purD (KI388_05925), KI388_07640.
Step 3: 5'-Phosphoribosylglycinamide => 5'-Phosphoribosyl-N-formylglycinamide. 10-Formyltetrahydrofolate + 5'-Phosphoribosylglycinamide <=> Tetrahydrofolate + 5'-Phosphoribosyl-N-formylglycinamide (R04325, EC 2.1.2.2). Catalysed by phosphoribosylglycinamide/phosphoribosylaminoimidazolecarboxamide formyltransferase: purH (KI388_02620). Alternatively: Formate + ATP + 5'-Phosphoribosylglycinamide <=> ADP + Orthophosphate + 5'-Phosphoribosyl-N-formylglycinamide (R06974, EC 6.3.1.21). Catalysed by phosphoribosylglycinamide formyltransferase 2: purT (KI388_03420).
Step 4: 5'-Phosphoribosyl-N-formylglycinamide => 2-(Formamido)-N1-(5'-phosphoribosyl)acetamidine. ATP + 5'-Phosphoribosyl-N-formylglycinamide + L-Glutamine + H2O <=> ADP + Orthophosphate + 2-(Formamido)-N1-(5'-phosphoribosyl)acetamidine + L-Glutamate (R04463, EC 6.3.5.3). Catalysed by phosphoribosylformylglycinamidine synthase subunit PurS: purS (KI388_05380); phosphoribosylformylglycinamidine synthase subunit PurQ / glutaminase: purQ (KI388_05385); phosphoribosylformylglycinamidine synthase subunit PurL: purL (KI388_01055).
Step 5: 2-(Formamido)-N1-(5'-phosphoribosyl)acetamidine => Aminoimidazole ribotide. ATP + 2-(Formamido)-N1-(5'-phosphoribosyl)acetamidine <=> ADP + Orthophosphate + Aminoimidazole ribotide (R04208, EC 6.3.3.1). Catalysed by phosphoribosylformylglycinamidine cyclo-ligase: purM (KI388_03740).
Step 6: Aminoimidazole ribotide => 5-Carboxyamino-1-(5-phospho-D-ribosyl)imidazole. ATP + Aminoimidazole ribotide + HCO3- <=> ADP + Orthophosphate + 5-Carboxyamino-1-(5-phospho-D-ribosyl)imidazole (R07404, EC 6.3.4.18). Catalysed by 5-(carboxyamino)imidazole ribonucleotide synthase: KI388_02115.
Step 7: 5-Carboxyamino-1-(5-phospho-D-ribosyl)imidazole <=> 1-(5-Phospho-D-ribosyl)-5-amino-4-imidazolecarboxylate (R07405, EC 5.4.99.18). Catalysed by 5-(carboxyamino)imidazole ribonucleotide mutase: purE (KI388_02200).
Step 8: 1-(5-Phospho-D-ribosyl)-5-amino-4-imidazolecarboxylate <=> 1-(5'-Phosphoribosyl)-5-amino-4-(N-succinocarboxamide)-imidazole. ATP + 1-(5-Phospho-D-ribosyl)-5-amino-4-imidazolecarboxylate + L-Aspartate <=> ADP + Orthophosphate + 1-(5'-Phosphoribosyl)-5-amino-4-(N-succinocarboxamide)-imidazole (R04591, EC 6.3.2.6). Catalysed by phosphoribosylaminoimidazole-succinocarboxamide synthase: KI388_09780.
Step 9: 1-(5'-Phosphoribosyl)-5-amino-4-(N-succinocarboxamide)-imidazole <=> 1-(5'-Phosphoribosyl)-5-amino-4-imidazolecarboxamide. 1-(5'-Phosphoribosyl)-5-amino-4-(N-succinocarboxamide)-imidazole <=> Fumarate + 1-(5'-Phosphoribosyl)-5-amino-4-imidazolecarboxamide (R04559, EC 4.3.2.2). Catalysed by adenylosuccinate lyase: purB (KI388_02615).
Step 10: 1-(5'-Phosphoribosyl)-5-amino-4-imidazolecarboxamide => 1-(5'-Phosphoribosyl)-5-formamido-4-imidazolecarboxamide. 10-Formyltetrahydrofolate + 1-(5'-Phosphoribosyl)-5-amino-4-imidazolecarboxamide <=> Tetrahydrofolate + 1-(5'-Phosphoribosyl)-5-formamido-4-imidazolecarboxamide (R04560, EC 2.1.2.3). Catalysed by phosphoribosylglycinamide/phosphoribosylaminoimidazolecarboxamide formyltransferase: purH.
Step 11: 1-(5'-Phosphoribosyl)-5-formamido-4-imidazolecarboxamide <=> IMP. IMP + H2O <=> 1-(5'-Phosphoribosyl)-5-formamido-4-imidazolecarboxamide (R01127, EC 3.5.4.10). Catalysed by IMP cyclohydrolase: KI388_13470.

Adenine ribonucleotide biosynthesis, IMP => ADP,ATP (module M00049, complete in this genome):
Step 1: IMP => N6-(1,2-Dicarboxyethyl)-AMP. GTP + IMP + L-Aspartate <=> GDP + Orthophosphate + N6-(1,2-Dicarboxyethyl)-AMP (R01135, EC 6.3.4.4). Catalysed by adenylosuccinate synthase: KI388_05160.
Step 2: N6-(1,2-Dicarboxyethyl)-AMP => AMP. N6-(1,2-Dicarboxyethyl)-AMP <=> Fumarate + AMP (R01083, EC 4.3.2.2). Catalysed by adenylosuccinate lyase: purB.
Step 3: AMP <=> ADP. ATP + AMP <=> 2 ADP (R00127, EC 2.7.4.3). Catalysed by adenylate kinase: KI388_10930, KI388_12225; adenylate kinase: KI388_05100.
Step 4: ADP <=> ATP. ATP + NDP <=> ADP + Nucleoside triphosphate (R00331, EC 2.7.4.6). Catalysed by nucleoside-diphosphate kinase: ndk (KI388_09015).

Deoxyribonucleotide biosynthesis, ADP/GDP/CDP/UDP => dATP/dGTP/dCTP/dUTP (module M00053, complete in this genome):
Step 1: ADP => dADP. dADP + Thioredoxin disulfide + H2O <=> Thioredoxin + ADP (R02017, EC 1.17.4.1). Catalysed by ribonucleoside-diphosphate reductase alpha chain: KI388_11710, KI388_12960; ribonucleoside-diphosphate reductase beta chain: KI388_12955.
Step 2: dADP <=> dATP. ATP + dADP <=> ADP + dATP (R01137, EC 2.7.4.6). Catalysed by nucleoside-diphosphate kinase: ndk.
Step 3: New starting compound: GDP => dGDP. dGDP + Thioredoxin disulfide + H2O <=> GDP + Thioredoxin (R02019, EC 1.17.4.1). Catalysed by ribonucleoside-diphosphate reductase alpha chain: KI388_11710, KI388_12960; ribonucleoside-diphosphate reductase beta chain: KI388_12955.
Step 4: dGDP <=> dGTP. ATP + dGDP <=> ADP + dGTP (R01857, EC 2.7.4.6). Catalysed by nucleoside-diphosphate kinase: ndk.
Step 5: New starting compound: CDP => dCDP. dCDP + Thioredoxin disulfide + H2O <=> Thioredoxin + CDP (R02024, EC 1.17.4.1). Catalysed by ribonucleoside-diphosphate reductase alpha chain: KI388_11710, KI388_12960; ribonucleoside-diphosphate reductase beta chain: KI388_12955.
Step 6: dCDP => dCTP. ATP + dCDP <=> ADP + dCTP (R02326, EC 2.7.4.6). Catalysed by nucleoside-diphosphate kinase: ndk.
Step 7: New starting compound: UDP => dUDP. dUDP + Thioredoxin disulfide + H2O <=> Thioredoxin + UDP (R02018, EC 1.17.4.1). Catalysed by ribonucleoside-diphosphate reductase alpha chain: KI388_11710, KI388_12960; ribonucleoside-diphosphate reductase beta chain: KI388_12955.
Step 8: dUDP => dUTP. ATP + dUDP <=> ADP + dUTP (R02331, EC 2.7.4.6). Catalysed by nucleoside-diphosphate kinase: ndk.

Guanine ribonucleotide biosynthesis, IMP => GDP,GTP (module M00050, partly present):
Step 1: IMP => Xanthosine 5'-phosphate. IMP + NAD+ + H2O <=> Xanthosine 5'-phosphate + NADH + H+ (R01130, EC 1.1.1.205). Catalysed by IMP dehydrogenase: guaB (KI388_03450).
Step 2: Xanthosine 5'-phosphate => GMP. ATP + Xanthosine 5'-phosphate + Ammonia <=> AMP + Diphosphate + GMP (R01230, EC 6.3.5.2). Catalysed by GMP synthase (glutamine-hydrolysing): KI388_01445, KI388_02290, guaA (KI388_11720). Alternatively: ATP + Xanthosine 5'-phosphate + L-Glutamine + H2O <=> AMP + Diphosphate + GMP + L-Glutamate (R01231, EC 6.3.5.2). Catalysed by GMP synthase (glutamine-hydrolysing): KI388_01445, KI388_02290, guaA.
Step 3: GMP <=> GDP. Reaction R00332. No gene is listed for this step.
Step 4: GDP <=> GTP. ATP + GDP <=> ADP + GTP (R00330, EC 2.7.4.6). Catalysed by nucleoside-diphosphate kinase: ndk.

Further reactions:
  IMP => Inosine. IMP + H2O <=> Inosine + Orthophosphate (R01126, EC 3.1.3.5). Catalysed by 5'/3'-nucleotidase: surE (KI388_05910), surE (KI388_11490).
  AMP => Adenosine. AMP + H2O <=> Adenosine + Orthophosphate (R00183, EC 3.1.3.5). Catalysed by 5'/3'-nucleotidase: surE.
  GMP => Guanosine. GMP + H2O <=> Guanosine + Orthophosphate (R01227, EC 3.1.3.5). Catalysed by 5'/3'-nucleotidase: surE.
  Guanosine <=> Guanine. Guanosine + Orthophosphate <=> Guanine + alpha-D-Ribose 1-phosphate (R02147, EC 2.4.2.15). Catalysed by guanosine phosphorylase: KI388_11455.
  D-Ribose 5-phosphate => 5-Phospho-alpha-D-ribose 1-diphosphate. ATP + D-Ribose 5-phosphate <=> AMP + 5-Phospho-alpha-D-ribose 1-diphosphate (R01049, EC 2.7.6.1). Catalysed by ribose-phosphate pyrophosphokinase: prs (KI388_09985).
  1-(5'-Phosphoribosyl)-5-amino-4-imidazolecarboxamide <=> 5-Amino-4-imidazolecarboxyamide. 1-(5'-Phosphoribosyl)-5-amino-4-imidazolecarboxamide + Diphosphate <=> 5-Amino-4-imidazolecarboxyamide + 5-Phospho-alpha-D-ribose 1-diphosphate (R04378, EC 2.4.2.7). Catalysed by adenine phosphoribosyltransferase: KI388_04675.
  dAMP <=> dADP. ATP + dAMP <=> ADP + dADP (R01547, EC 2.7.4.3). Catalysed by adenylate kinase: KI388_10930, KI388_12225; adenylate kinase: KI388_05100.
  dAMP <=> Deoxyadenosine. dAMP + H2O <=> Deoxyadenosine + Orthophosphate (R02088, EC 3.1.3.5). Catalysed by 5'/3'-nucleotidase: surE.
  AMP <=> Adenine. AMP + Diphosphate <=> Adenine + 5-Phospho-alpha-D-ribose 1-diphosphate (R00190, EC 2.4.2.7). Catalysed by adenine phosphoribosyltransferase: KI388_04675.
  Xanthosine 5'-phosphate => Xanthosine. Xanthosine 5'-phosphate + H2O <=> Xanthosine + Orthophosphate (R02719, EC 3.1.3.5). Catalysed by 5'/3'-nucleotidase: surE.
  ADP => P1,P4-Bis(5'-adenosyl)tetraphosphate. ADP + ATP <=> Orthophosphate + P1,P4-Bis(5'-adenosyl)tetraphosphate (R00126, EC 2.7.7.53). Catalysed by ATP adenylyltransferase: KI388_10380.
  ATP => 3',5'-Cyclic AMP. ATP <=> 3',5'-Cyclic AMP + Diphosphate (R00089, EC 4.6.1.1). Catalysed by adenylate cyclase, class 2: cyaB (KI388_03145).
  dGTP => dGMP. dGTP + H2O <=> dGMP + Diphosphate (R01855, EC 3.6.1.-). Catalysed by XTP/dITP diphosphohydrolase: KI388_10835.
  dGMP <=> Deoxyguanosine. dGMP + H2O <=> Deoxyguanosine + Orthophosphate (R01968, EC 3.1.3.5). Catalysed by 5'/3'-nucleotidase: surE.
  N6-Succino-2-amino-2'-deoxyadenylate => dZMP. N6-Succino-2-amino-2'-deoxyadenylate <=> dZMP + Fumarate (R12851, EC 4.3.2.2). Catalysed by adenylosuccinate lyase: purB.
  dZDP => dZTP. dZDP + ATP <=> dZTP + ADP (R12853, EC 2.7.4.6). Catalysed by nucleoside-diphosphate kinase: ndk.
  GTP => 3',5'-Cyclic GMP. GTP <=> 3',5'-Cyclic GMP + Diphosphate (R00434, EC 4.6.1.1). Catalysed by adenylate cyclase, class 2: cyaB.
  ITP => IDP. ITP + H2O <=> IDP + Orthophosphate (R00719, EC 3.6.1.73). Catalysed by inosine/xanthosine triphosphatase: KI388_01615.
  IDP <=> ITP. ATP + IDP <=> ADP + ITP (R00722, EC 2.7.4.6). Catalysed by nucleoside-diphosphate kinase: ndk.
  ITP => IMP. ITP + H2O <=> IMP + Diphosphate (R00720, EC 3.6.1.66). Catalysed by XTP/dITP diphosphohydrolase: KI388_10835.
  ADP-ribose => D-Ribose 5-phosphate. ADP-ribose + H2O <=> AMP + D-Ribose 5-phosphate (R01054, EC 3.6.1.13, 3.6.1.-). Catalysed by ADP-ribose diphosphatase: KI388_12200, KI388_14235.
  alpha-D-Ribose 1-phosphate <=> D-Ribose 5-phosphate (R01057, EC 5.4.2.2, 5.4.2.7). Catalysed by phosphomannomutase / phosphoglucomutase: glmM (KI388_11190); phosphopentomutase: KI388_04895.
  XTP => Xanthosine 5'-phosphate. XTP + H2O <=> Xanthosine 5'-phosphate + Diphosphate (R02720, EC 3.6.1.66). Catalysed by XTP/dITP diphosphohydrolase: KI388_10835.
  dIDP <=> dITP. ATP + dIDP <=> ADP + dITP (R03530, EC 2.7.4.6). Catalysed by nucleoside-diphosphate kinase: ndk.
  dITP => 2'-Deoxyinosine 5'-phosphate. dITP + H2O <=> 2'-Deoxyinosine 5'-phosphate + Diphosphate (R03531, EC 3.6.1.66). Catalysed by XTP/dITP diphosphohydrolase: KI388_10835.
  3'-AMP => Adenosine. 3'-AMP + H2O <=> Adenosine + Orthophosphate (R01562, EC 3.1.3.6). Catalysed by 5'/3'-nucleotidase: surE.
  Guanosine 3'-phosphate => Guanosine. Guanosine 3'-phosphate + H2O <=> Guanosine + Orthophosphate (R02148, EC 3.1.3.6). Catalysed by 5'/3'-nucleotidase: surE.
  Adenylyl sulfate => P1,P4-Bis(5'-adenosyl)tetraphosphate. Adenylyl sulfate + ATP <=> Sulfate + P1,P4-Bis(5'-adenosyl)tetraphosphate (R01618, EC 2.7.7.53). Catalysed by ATP adenylyltransferase: KI388_10380.

Modules complete in this genome:
  De novo purine biosynthesis, PRPP + glutamine => IMP (M00048)
  Adenine ribonucleotide biosynthesis, IMP => ADP,ATP (M00049)
  Deoxyribonucleotide biosynthesis, ADP/GDP/CDP/UDP => dATP/dGTP/dCTP/dUTP (M00053)
  PRPP biosynthesis, ribose-5P => PRPP (M00005)
  Pentose bisphosphate pathway (nucleoside degradation), archaea, nucleoside/NMP => 3-PGA/glycerone phosphate (M00968)
